Unassigned in Ruminococcus champanellensis 18P13
Subsystem of AGORA 1.03 Ruminococcus champanellensis 18P13, a genome-scale metabolic model of Ruminococcus champanellensis 18P13. It holds 5 reactions and 5 genes.

reaction | equation | compartment | EC | gene rule | PMID
OAADC: Oxaloacetate Decarboxylase | H+ + Oxaloacetate => CO2 + pyruvate | cytosol | 1.1.1.38, 1.1.1.40, 4.1.1.3 | 213810.4.peg.1262 or 213810.4.peg.1311 or 213810.4.peg.1562 | -
r0318i: Propanoate:CoA ligase (AMP-forming) irreversible | ATP + H+ + propionate => Propinol adenylate + Diphosphate | cytosol | - | 213810.4.peg.895 | -
r0220: Propinol Adenylate:Coa Ligase (AMP-Forming) Ec:6.2.1.17 Ec:6.2.1.1 | Propinol adenylate + CoA <=> AMP + H+ + Propanoyl-CoA | cytosol | - | 213810.4.peg.895 | -
r0422: Isocitrate:NADP+ Oxidoreductase (Decarboxylating) Ec:1.1.1.42 | Isocitrate + NADP+ <=> oxalatosuccinate(3-) + H+ + NADPH | cytosol | 1.1.1.42 | 213810.4.peg.1992 | -
r0082: Oxalosuccinate:NADP+ Oxidoreductase (Decarboxylating) Ec:1.1.1.42 | oxalatosuccinate(3-) + H+ => 2-Oxoglutarate + CO2 | cytosol | 1.1.1.42 | 213810.4.peg.1992 | -